Nucleotides in an organism or community that the file does not name
Subsystem of SRR9206245.asm1 (Gibbons-Lab/2021_microbiome_course_data), a genome-scale metabolic model of an organism or community that the file does not name. It holds 7 reactions and 7 genes.
The model file names no subsystems; reactions are grouped by the subsystem or pathway that their identifiers have in BiGG, VMH, KEGG or MetaCyc, so a group may be only a fragment of its pathway.

- DAMP + DATP ⇌ 2 DADP in the cytosol. Adenylate kinase (d form), encoded by k141_70_58.
- H2O + 3'-Phosphoadenylyl sulfate → Adenosine 5'-phosphosulfate + Phosphate in the cytosol. 3'-Phospho-5'-adenylyl sulfate 3'-phosphohydrolase (EC 3.1.3.7), encoded by k141_9_71.
- CMP + CTP ⇌ 2 CDP in the cytosol. Adenylate kinase, encoded by k141_70_58.
- CTP + DCMP ⇌ CDP + DCDP in the cytosol. Adenylate kinase, encoded by k141_70_58.
- DUDP + H2O → DUMP + H+ + Phosphate in the cytosol. Nucleoside-diphosphatase (dUDP) (EC 3.6.1.23), encoded by k141_98_331.
- ATP + DIDP; 2'-deoxyinosine-5'-diphosphate(3-) ⇌ ADP + DITP(4-) in the cytosol. Nucleoside-diphosphate kinase (ATP dIDP) (EC 2.7.4.6), encoded by k141_33_222 or k141_70_58.
- ATP + H+ + Sulfate → Adenosine 5'-phosphosulfate + Diphosphate in the cytosol. Sulfate adenylyltransferase (EC 2.7.7.4), encoded by k141_9_73 or (k141_9_74 and k141_9_75).